Pathway: Protein export - Micromonospora sp. B006
KEGG pathway micb03060
Organism: Micromonospora sp. B006 (Prokaryotes > Bacteria > Actinomycetota > Micromonospora)
Projected from a reference pathway through KEGG orthologs, so not all of it need apply to this organism.
Class: Genetic Information Processing > Folding, sorting and degradation

The protein export is the active transport of proteins from the cytoplasm to the exterior of the cell, or to the periplasmic compartment in Gram-negative bacteria. The sec dependent pathway is the general protein export system that transports newly synthesized proteins into or across the cell membrane. The translocation channel is formed from a conserved trimeric membrane protein complex, called the Sec61/SecY complex. The twin-arginine translocation (Tat) pathway is another protein transport system that transports folded proteins in bacteria, archaea, and chloroplasts. Many Tat systems comprise three functionally different membrane proteins, TatA, TatB, and TatC, but TatA and TatE seem to have overlapping functions, with TatA having by far the more important role.

## Genes
  MicB006_4517: preprotein translocase secY subunit [K03076]
  MicB006_4554: preprotein translocase subunit SecE [K03073]
  MicB006_3325: preprotein translocase subunit SecG [K03075]
  MicB006_5360: export membrane protein SecD [K03072]
  MicB006_5361: export membrane protein SecF [K03074]
  MicB006_5359: preprotein translocase subunit YajC [K03210]
  MicB006_6309: inner membrane protein translocase component YidC long form [K03217]
  MicB006_4205: hypothetical protein [K03217]
  MicB006_5991: export cytoplasm protein SecA ATPase RNA helicase [K03070; EC 7.4.2.8]
  MicB006_1061: export cytoplasm protein SecA ATPase RNA helicase [K03070; EC 7.4.2.8]
  MicB006_1402: signal recognition particle subunit Ffh SRP54 [K03106; EC 3.6.5.4]
  MicB006_1397: signal recognition particle receptor protein FtsY [K03110]
  MicB006_6077: twin-arginine translocation protein TatA [K03116]
  MicB006_0702: twin-arginine translocation protein TatB [K03117]
  MicB006_6078: twin-arginine translocation protein TatC [K03118]
  MicB006_1414: signal peptidase I [K03100; EC 3.4.21.89]
  MicB006_1415: signal peptidase I [K03100; EC 3.4.21.89]
  MicB006_3458: lipoprotein signal peptidase [K03101; EC 3.4.23.36]
